# Biosynthesis of various plant secondary metabolites - Candidatus Filomicrobium marinum W
KEGG pathway fil00999
Organism: Candidatus Filomicrobium marinum W (Prokaryotes > Bacteria > Alphaproteobacteria > Filomicrobium)
The steps and any description are KEGG's general ones. This genome's genes are matched to them by orthology.
Class: Metabolism > Biosynthesis of other secondary metabolites

[Reactions]
  L-Methionine => S-Adenosyl-L-methionine. Orthophosphate + Diphosphate + S-Adenosyl-L-methionine <=> ATP + L-Methionine + H2O (R00177, EC 2.5.1.6). Catalysed by S-adenosylmethionine synthetase: metK (BN1229_v1_2228).
  3-Dehydroshikimate => 3,5-Dehydroshikimate. 3-Dehydroshikimate + NADP+ <=> 3,5-Dehydroshikimate + NADPH + H+ (R12885, EC 1.1.1.25). Catalysed by shikimate dehydrogenase: aroE (BN1229_v1_1066).
